939_or_mb1_mdr_rdr_dp_mb2_lib_bz_fix (JorgeAEP/JorgeEspejel_MasterThesis): Transport
Organism: an organism or community that the file does not name
141 reactions and 172 genes.
The model file names no subsystems; reactions are grouped by the subsystem or pathway that their identifiers have in BiGG, VMH, KEGG or MetaCyc, so a group may be only a fragment of its pathway.

1. 2 Phosphoglycolate transport inout via proton symport
   2-Phosphoglycolate [extracellular space] + H+ [extracellular space] ⇌ 2-Phosphoglycolate [cytosol] + H+ [cytosol]

2. 3  AMP transport inout via proton symport
   3 AMP [extracellular space] + H+ [extracellular space] → 3 AMP [cytosol] + H+ [cytosol]

3. 3  CMP transport in via proton symport
   3 CMP [extracellular space] + H+ [extracellular space] → 3 CMP [cytosol] + H+ [cytosol]

4. 3  UMP transport in via proton symport
   3 UMP [extracellular space] + H+ [extracellular space] → 3 UMP [cytosol] + H+ [cytosol]

5. Trans-4-Hydroxy-L-proline transport (transport mechanism unknown - evidence from biolog data)
   Trans 4 Hydroxy L proline [extracellular space] ⇌ Trans 4 Hydroxy L proline [cytosol]

6. Acetoacetate transport (transport mechanism unknown - evidence from biolog data)
   Acetoacetate [extracellular space] ⇌ Acetoacetate [cytosol]

7. N-Acetyl-D-glucosamine 1-phosphate transport (transport mechanism unknown - evidence from biolog data)
   N-Acetyl-D-glucosamine 1-phosphate [extracellular space] ⇌ N-Acetyl-D-glucosamine 1-phosphate [cytosol]

8. N-Acetyl-D-glucosamine transport via PEP:Pyr PTS
   N-Acetyl-D-glucosamine [extracellular space] + Phosphoenolpyruvate [cytosol] → N-Acetyl-D-glucosamine 6-phosphate [cytosol] + Pyruvate [cytosol]
   Genes: GFFONJ_01519 or (GFFONJ_00694 and GFFONJ_01519)

9. Galactose transport via PTS
   Phosphoenolpyruvate [cytosol] + D-Galactose [extracellular space] ⇌ Pyruvate [cytosol] + D-Galactose 6-phosphate [cytosol]
   Genes: GFFONJ_01519

10. L-alanine transport via ABC system
   L-Alanine [extracellular space] + ATP [cytosol] + H2O [cytosol] → ADP [cytosol] + L-Alanine [cytosol] + H+ [cytosol] + Phosphate [cytosol]
   Genes: GFFONJ_00424 or GFFONJ_00931 or (GFFONJ_00616 and GFFONJ_00619 and GFFONJ_03368 and GFFONJ_03369 and GFFONJ_03371)

11. ARBT6Pt
   Arbutin 6-phosphate [extracellular space] ⇌ Arbutin 6-phosphate [cytosol]

12. Arbutin transport via PEPPyr PTS
   Arbutin [extracellular space] + Phosphoenolpyruvate [cytosol] → Arbutin 6-phosphate [cytosol] + Pyruvate [cytosol]
   Genes: GFFONJ_01519 or (GFFONJ_00694 and GFFONJ_01519)

13. L-arabinose transport via ABC system, EC 3.6.3.17
   L-Arabinose [extracellular space] + ATP [cytosol] + H2O [cytosol] → ADP [cytosol] + L-Arabinose [cytosol] + H+ [cytosol] + Phosphate [cytosol]
   Genes: GFFONJ_02472 or (GFFONJ_01611 and GFFONJ_02168 and GFFONJ_04313)

14. L-arabinose transport via proton symport
   L-Arabinose [extracellular space] + H+ [extracellular space] → L-Arabinose [cytosol] + H+ [cytosol]
   Genes: GFFONJ_03411

15. L-ascorbate transport via PEP:Pyr PTS
   L-Ascorbate [extracellular space] + Phosphoenolpyruvate [cytosol] → L-ascorbate-6-phosphate [cytosol] + Pyruvate [cytosol]
   Genes: GFFONJ_01519

16. Arsenite transport via diffusion (extracellular to cytoplasm)
   Arsenite [cytosol] ⇌ Arsenite [extracellular space]

17. L-aspartate transport via ABC system, EC 3.6.3.21
   L-Aspartate [extracellular space] + ATP [cytosol] + H2O [cytosol] → ADP [cytosol] + L-Aspartate [cytosol] + H+ [cytosol] + Phosphate [cytosol]
   Genes: GFFONJ_00424 or GFFONJ_00931

18. Butanesulfonate transport via ABC system
   ATP [cytosol] + Butanesulfonate [extracellular space] + H2O [cytosol] → ADP [cytosol] + Butanesulfonate [cytosol] + H+ [cytosol] + Phosphate [cytosol]
   Genes: GFFONJ_00376 and GFFONJ_00855

19. Cadmium transport out via ABC system, EC 3.6.3.3, 3.6.3.46
   ATP [cytosol] + Cadmium [cytosol] + H2O [cytosol] → ADP [cytosol] + Cadmium [extracellular space] + H+ [cytosol] + Phosphate [cytosol]
   Genes: GFFONJ_03819

20. Cellobiose transport via ATP transporter
   ATP [cytosol] + Cellobiose [extracellular space] + H2O [cytosol] → ADP [cytosol] + Cellobiose [cytosol] + H+ [cytosol] + Phosphate [cytosol]
   Genes: GFFONJ_02412 or (GFFONJ_02411 and GFFONJ_04293)

21. Choline transport via ABC system
   ATP [cytosol] + Choline [extracellular space] + H2O [cytosol] → ADP [cytosol] + Choline [cytosol] + H+ [cytosol] + Phosphate [cytosol]
   Genes: GFFONJ_02106

22. Citrate transport in via Ca complex
   Calcium [extracellular space] + Citrate [extracellular space] + H+ [extracellular space] → Calcium [cytosol] + Citrate [cytosol] + H+ [cytosol]

23. L-cysteine transport via ABC system, EC 3.6.3.21
   ATP [cytosol] + L-Cysteine [extracellular space] + H2O [cytosol] → ADP [cytosol] + L-Cysteine [cytosol] + H+ [cytosol] + Phosphate [cytosol]
   Genes: GFFONJ_00424 or GFFONJ_00931

24. Dodecanoate transport via proton symport
   Dodecanoate (n-C12:0) [periplasm] + H+ [periplasm] → Dodecanoate (n-C12:0) [cytosol] + H+ [cytosol]

25. Dextrin transport in via proton symport
   Dextrin [extracellular space] + H+ [extracellular space] → Dextrin [cytosol] + H+ [cytosol]

26. Dipeptide transport via ABC system  ala asp
   Ala L asp L [extracellular space] + ATP [cytosol] + H2O [cytosol] → ADP [cytosol] + Ala L asp L [cytosol] + H+ [cytosol] + Phosphate [cytosol]
   Genes: GFFONJ_01598 and GFFONJ_01599 and GFFONJ_01600 and GFFONJ_01602

27. Dipeptide transport via ABC system  gly glu
   ATP [cytosol] + Gly glu L [extracellular space] + H2O [cytosol] → ADP [cytosol] + Gly glu L [cytosol] + H+ [cytosol] + Phosphate [cytosol]
   Genes: GFFONJ_01598 and GFFONJ_01599 and GFFONJ_01600 and GFFONJ_01602

28. Dipeptide transport via ABC system  met ala
   ATP [cytosol] + H2O [cytosol] + Met L ala L C8H16N2O3S [extracellular space] → ADP [cytosol] + H+ [cytosol] + Met L ala L C8H16N2O3S [cytosol] + Phosphate [cytosol]
   Genes: GFFONJ_01598 and GFFONJ_01599 and GFFONJ_01600 and GFFONJ_01602

29. Dipeptide transport via ABC system  gly asp
   ATP [cytosol] + Gly asp L [extracellular space] + H2O [cytosol] → ADP [cytosol] + Gly asp L [cytosol] + H+ [cytosol] + Phosphate [cytosol]
   Genes: GFFONJ_01598 and GFFONJ_01599 and GFFONJ_01600 and GFFONJ_01602

30. Dipeptide transport via ABC system  gly pro L
   ATP [cytosol] + Gly pro L C7H12N2O3 [extracellular space] + H2O [cytosol] → ADP [cytosol] + Gly pro L C7H12N2O3 [cytosol] + H+ [cytosol] + Phosphate [cytosol]
   Genes: GFFONJ_01598 and GFFONJ_01599 and GFFONJ_01600 and GFFONJ_01602

31. Dipeptide transport via ABC system  cgly
   ATP [cytosol] + Cys Gly [extracellular space] + H2O [cytosol] → ADP [cytosol] + Cys Gly [cytosol] + H+ [cytosol] + Phosphate [cytosol]
   Genes: GFFONJ_01598 and GFFONJ_01599 and GFFONJ_01600 and GFFONJ_01602

32. Dipeptide transport via ABC system  ala glu
   Ala L glu L [extracellular space] + ATP [cytosol] + H2O [cytosol] → ADP [cytosol] + Ala L glu L [cytosol] + H+ [cytosol] + Phosphate [cytosol]
   Genes: GFFONJ_01598 and GFFONJ_01599 and GFFONJ_01600 and GFFONJ_01602

33. Dipeptide transport via ABC system  gly asn
   ATP [cytosol] + Gly asn L [extracellular space] + H2O [cytosol] → ADP [cytosol] + Gly asn L [cytosol] + H+ [cytosol] + Phosphate [cytosol]
   Genes: GFFONJ_01598 and GFFONJ_01599 and GFFONJ_01600 and GFFONJ_01602

34. 5-Deoxy-D-ribose transport by diffusion
   5'-deoxyribose [cytosol] → 5'-deoxyribose [extracellular space]

35. S-methyl-5-thio-D-ribose 1-phosphate transport via diffusion
   5-Methylthio-5-deoxy-D-ribulose 1-phosphate [cytosol] → 5-Methylthio-5-deoxy-D-ribulose 1-phosphate [extracellular space]

36. 1-deoxy-d-xyluose transport
   1-deoxy-D-xylulose [extracellular space] ⇌ 1-deoxy-D-xylulose [periplasm]

37. Ethanesulfonate transport via ABC system
   ATP [cytosol] + Ethanesulfonate [extracellular space] + H2O [cytosol] → ADP [cytosol] + Ethanesulfonate [cytosol] + H+ [cytosol] + Phosphate [cytosol]
   Genes: GFFONJ_00376 and GFFONJ_00855

38. Iron (II) transport via ABC system
   ATP [cytosol] + Fe2+ [extracellular space] + H2O [cytosol] → ADP [cytosol] + Fe2+ [cytosol] + H+ [cytosol] + Phosphate [cytosol]
   Genes: GFFONJ_00639 or GFFONJ_00720 or GFFONJ_00722 or GFFONJ_00723 or GFFONJ_04031 or (GFFONJ_00639 and GFFONJ_03959)

39. Iron transport from ferric-dicitrate via ABC system
   ATP [cytosol] + Fe(III)dicitrate [extracellular space] + H2O [cytosol] → ADP [cytosol] + 2 Citrate [cytosol] + Iron (Fe3+) [cytosol] + H+ [cytosol] + Phosphate [cytosol]
   Genes: GFFONJ_03959

40. Iron (III) transport via ABC system, EC 3.6.3.30
   ATP [cytosol] + Iron (Fe3+) [extracellular space] + H2O [cytosol] → ADP [cytosol] + Iron (Fe3+) [cytosol] + H+ [cytosol] + Phosphate [cytosol]
   Genes: GFFONJ_02673 or GFFONJ_03574

41. Iron  III  dicitrate transport via ABC system
   ATP [cytosol] + 2 Citrate [extracellular space] + Iron (Fe3+) [extracellular space] + H2O [cytosol] → ADP [cytosol] + 2 Citrate [cytosol] + Iron (Fe3+) [cytosol] + H+ [cytosol] + Phosphate [cytosol]
   Genes: GFFONJ_01755 or GFFONJ_01756 or (GFFONJ_01755 and GFFONJ_01756) or (GFFONJ_00635 and GFFONJ_00638 and GFFONJ_03952)

42. Formate transport in via proton symport
   Formate [extracellular space] + H+ [extracellular space] → Formate [cytosol] + H+ [cytosol]
   Genes: GFFONJ_02447

43. D-fructose transport via PEP:Pyr PTS
   D-Fructose [extracellular space] + Phosphoenolpyruvate [cytosol] → D-Fructose 1-phosphate [cytosol] + Pyruvate [cytosol]
   Genes: GFFONJ_00695 or (GFFONJ_00694 and GFFONJ_01519) or (GFFONJ_01057 and GFFONJ_01519) or (GFFONJ_00694 and GFFONJ_01057 and GFFONJ_01519)

44. D-galactonate transport via proton symport, reversible
   D-Galactonate [extracellular space] + H+ [extracellular space] → D-Galactonate [cytosol] + H+ [cytosol]

45. Galactomannan transport via ABC system
   ATP [cytosol] + Galactomannan(n=4 repeat units mannose, alpha-1,4 man) [extracellular space] + H2O [cytosol] → ADP [cytosol] + Galactomannan(n=4 repeat units mannose, alpha-1,4 man) [cytosol] + H+ [cytosol] + Phosphate [cytosol]
   Genes: GFFONJ_01601 and GFFONJ_01647 and GFFONJ_02050

46. Galactomannan transport via ABC system
   ATP [cytosol] + Galactomannan(n=6 repeat units mannose, alpha-1,4 man) [extracellular space] + H2O [cytosol] → ADP [cytosol] + Galactomannan(n=6 repeat units mannose, alpha-1,4 man) [cytosol] + H+ [cytosol] + Phosphate [cytosol]
   Genes: GFFONJ_01601 and GFFONJ_01647 and GFFONJ_02050

47. Galactitol transport via PEP:Pyr PTS
   Galactitol [extracellular space] + Phosphoenolpyruvate [cytosol] → Galactitol 1-phosphate [cytosol] + Pyruvate [cytosol]
   Genes: GFFONJ_01519 or (GFFONJ_00694 and GFFONJ_01519)

48. D-galactose transport via ABC system, EC 3.6.3.17
   ATP [cytosol] + D-Galactose [extracellular space] + H2O [cytosol] → ADP [cytosol] + D-Galactose [cytosol] + H+ [cytosol] + Phosphate [cytosol]
   Genes: GFFONJ_03071 and GFFONJ_03073

49. D-glucosamine transport via PEP:Pyr PTS
   D-Glucosamine [extracellular space] + Phosphoenolpyruvate [cytosol] → D-Glucosamine 6-phosphate [cytosol] + Pyruvate [cytosol]
   Genes: GFFONJ_01519 or (GFFONJ_00694 and GFFONJ_01519)

50. Glucomannan transport via ABC system
   ATP [cytosol] + Glucomannan (n=4 repeat units, glc beta-1,4 man) [extracellular space] + H2O [cytosol] → ADP [cytosol] + Glucomannan (n=4 repeat units, glc beta-1,4 man) [cytosol] + H+ [cytosol] + Phosphate [cytosol]
   Genes: GFFONJ_01601 and GFFONJ_01647 and GFFONJ_02050

51. Glucomannan transport via ABC system
   ATP [cytosol] + Glucomannan (n=6 repeat units, glc beta-1,4 man) [extracellular space] + H2O [cytosol] → ADP [cytosol] + Glucomannan (n=6 repeat units, glc beta-1,4 man) [cytosol] + H+ [cytosol] + Phosphate [cytosol]
   Genes: GFFONJ_01601 and GFFONJ_01647 and GFFONJ_02050

52. D-glucose transport via ABC system, EC 3.6.3.17
   ATP [cytosol] + D-Glucose [extracellular space] + H2O [cytosol] → ADP [cytosol] + D-Glucose [cytosol] + H+ [cytosol] + Phosphate [cytosol]
   Genes: (GFFONJ_03071 and GFFONJ_03073) or (GFFONJ_02401 and GFFONJ_02929 and GFFONJ_02930) or (GFFONJ_00807 and GFFONJ_02681 and GFFONJ_02682 and GFFONJ_04220) or (GFFONJ_01611 and GFFONJ_02035 and GFFONJ_02171 and GFFONJ_02929)

53. D-glucose transport via PEP:Pyr PTS
   D-Glucose [extracellular space] + Phosphoenolpyruvate [cytosol] → D-Glucose 6-phosphate [cytosol] + Pyruvate [cytosol]
   Genes: GFFONJ_01519 or (GFFONJ_00694 and GFFONJ_01519)

54. L-glutamine transport via ABC system, EC 3.6.3.21
   ATP [cytosol] + L-Glutamine [extracellular space] + H2O [cytosol] → ADP [cytosol] + L-Glutamine [cytosol] + H+ [cytosol] + Phosphate [cytosol]
   Genes: GFFONJ_00424 or GFFONJ_00931 or GFFONJ_00935

55. Glucan transport via ATP transporter
   ATP [cytosol] + Beta-1,3/1,4-glucan (Barley, n=6, Glc beta1->3,4 Glc) [extracellular space] + H2O [cytosol] → ADP [cytosol] + Beta-1,3/1,4-glucan (Barley, n=6, Glc beta1->3,4 Glc) [cytosol] + H+ [cytosol] + Phosphate [cytosol]
   Genes: GFFONJ_04323 and GFFONJ_04324 and GFFONJ_04325 and GFFONJ_04326 and GFFONJ_04327

56. Glucan transport via ATP transporter
   ATP [cytosol] + Beta-1,3/1,4-glucan (Barley, n=4, Glc beta1->3,4 Glc) [extracellular space] + H2O [cytosol] → ADP [cytosol] + Beta-1,3/1,4-glucan (Barley, n=4, Glc beta1->3,4 Glc) [cytosol] + H+ [cytosol] + Phosphate [cytosol]
   Genes: GFFONJ_04323 and GFFONJ_04324 and GFFONJ_04325 and GFFONJ_04326 and GFFONJ_04327

57. L-glutamate transport via ABC system, EC 3.6.3.21
   ATP [cytosol] + L-Glutamate [extracellular space] + H2O [cytosol] → ADP [cytosol] + L-Glutamate [cytosol] + H+ [cytosol] + Phosphate [cytosol]
   Genes: GFFONJ_00424 or GFFONJ_00931

58. Na+/glutamate symport
   L-Glutamate [extracellular space] + Sodium [extracellular space] → L-Glutamate [cytosol] + Sodium [cytosol]
   Genes: GFFONJ_03964

59. Glycine betaine transport via ABC system
   ATP [cytosol] + Glycine betaine [extracellular space] + H2O [cytosol] → ADP [cytosol] + Glycine betaine [cytosol] + H+ [cytosol] + Phosphate [cytosol]
   Genes: GFFONJ_01418

60. Sn-Glycerol 3-phosphate transport via ABC system, EC 3.6.3.20
   ATP [cytosol] + Glycerol 3-phosphate [extracellular space] + H2O [cytosol] → ADP [cytosol] + Glycerol 3-phosphate [cytosol] + H+ [cytosol] + Phosphate [cytosol]
   Genes: (GFFONJ_00557 and GFFONJ_00558 and GFFONJ_01887) or (GFFONJ_01613 and GFFONJ_01976 and GFFONJ_02401 and GFFONJ_02929)

61. Glycine transport via ABC system
   ATP [cytosol] + Glycine [periplasm] + H2O [cytosol] → ADP [cytosol] + Glycine [cytosol] + H+ [cytosol] + Phosphate [cytosol]
   Genes: (GFFONJ_03885 and GFFONJ_03886 and GFFONJ_03887 and GFFONJ_03888) or (GFFONJ_01408 and GFFONJ_01409 and GFFONJ_01410 and GFFONJ_01411 and GFFONJ_01413)

62. Glutathione transport
   ATP [cytosol] + Reduced glutathione [extracellular space] + H2O [cytosol] → ADP [cytosol] + Reduced glutathione [cytosol] + H+ [cytosol] + Phosphate [cytosol]
   Genes: GFFONJ_00566 or GFFONJ_02071 or (GFFONJ_00566 and GFFONJ_04239)

63. H2s transport (diffusion)
   Hydrogen sulfide [cytosol] ⇌ Hydrogen sulfide [extracellular space]
   Genes: none (spontaneous)

64. Hexadecanoate transport via proton symport
   H+ [periplasm] + Hexadecanoate (n-C16:0) [periplasm] → H+ [cytosol] + Hexadecanoate (n-C16:0) [cytosol]

65. Heme transport via ABC system, EC 3.6.3.41
   ATP [cytosol] + H2O [cytosol] + Protoheme [extracellular space] → ADP [cytosol] + H+ [cytosol] + Protoheme [cytosol] + Phosphate [cytosol]
   Genes: GFFONJ_01311

66. Hexanesulfonate transport via ABC system
   ATP [cytosol] + H2O [cytosol] + Hexanesulfonate [extracellular space] → ADP [cytosol] + H+ [cytosol] + Hexanesulfonate [cytosol] + Phosphate [cytosol]
   Genes: GFFONJ_00376 and GFFONJ_00855

67. L-histidine transport via ABC system, EC 3.6.3.21
   ATP [cytosol] + H2O [cytosol] + L-Histidine [extracellular space] → ADP [cytosol] + H+ [cytosol] + L-Histidine [cytosol] + Phosphate [cytosol]
   Genes: GFFONJ_00424 or GFFONJ_00931 or GFFONJ_02644 or GFFONJ_02645 or GFFONJ_02646

68. L-isoleucine transport via ABC system
   ATP [cytosol] + H2O [cytosol] + L-Isoleucine [extracellular space] → ADP [cytosol] + H+ [cytosol] + L-Isoleucine [cytosol] + Phosphate [cytosol]
   Genes: GFFONJ_00424 or GFFONJ_00931 or (GFFONJ_00616 and GFFONJ_00619 and GFFONJ_03368 and GFFONJ_03369 and GFFONJ_03371)

69. Inositol transport in via ABC transport
   ATP [cytosol] + H2O [cytosol] + Myo-Inositol [extracellular space] → ADP [cytosol] + H+ [cytosol] + Myo-Inositol [cytosol] + Phosphate [cytosol]
   Genes: GFFONJ_00786 and GFFONJ_02333 and GFFONJ_02335

70. Isethionate transport via ABC system
   ATP [cytosol] + H2O [cytosol] + Isethionate [extracellular space] → ADP [cytosol] + H+ [cytosol] + Isethionate [cytosol] + Phosphate [cytosol]
   Genes: GFFONJ_00376 and GFFONJ_00855

71. Potassium ABC transporter, EC 3.6.3.10, 3.6.3.12
   ATP [cytosol] + H2O [cytosol] + Potassium [extracellular space] → ADP [cytosol] + H+ [cytosol] + Potassium [cytosol] + Phosphate [cytosol]
   Genes: GFFONJ_01249 and GFFONJ_01250 and GFFONJ_01251

72. Lactose transport via ABC system (import)
   ATP [cytosol] + H2O [cytosol] + Lactose [extracellular space] → ADP [cytosol] + H+ [cytosol] + Lactose [cytosol] + Phosphate [cytosol]
   Genes: (GFFONJ_00996 and GFFONJ_00997 and GFFONJ_04319) or (GFFONJ_02401 and GFFONJ_02929 and GFFONJ_02930) or (GFFONJ_00989 and GFFONJ_04325 and GFFONJ_04326 and GFFONJ_04327)

73. Cysteate transport via ABC system
   L-Cysteate [extracellular space] + ATP [cytosol] + H2O [cytosol] → L-Cysteate [cytosol] + ADP [cytosol] + H+ [cytosol] + Phosphate [cytosol]
   Genes: GFFONJ_00376 and GFFONJ_00855

74. L-leucine transport via ABC system
   ATP [cytosol] + H2O [cytosol] + L-Leucine [extracellular space] → ADP [cytosol] + H+ [cytosol] + L-Leucine [cytosol] + Phosphate [cytosol]
   Genes: GFFONJ_00424 or GFFONJ_00931 or (GFFONJ_00616 and GFFONJ_00619 and GFFONJ_03368 and GFFONJ_03369 and GFFONJ_03371)

75. Laminoribiose transport via ABC-transporter
   ATP [cytosol] + H2O [cytosol] + Laminaribiose [extracellular space] → ADP [cytosol] + H+ [cytosol] + Laminaribiose [cytosol] + Phosphate [cytosol]
   Genes: GFFONJ_02412 or (GFFONJ_03071 and GFFONJ_03073)

76. L lysine transport out via proton antiport reversible
   H+ [extracellular space] + L-Lysine [cytosol] → H+ [cytosol] + L-Lysine [extracellular space]
   Genes: GFFONJ_01210 or GFFONJ_01829 or GFFONJ_03308

77. MALTHPabc
   ATP [cytosol] + H2O [cytosol] + Maltoheptaose [extracellular space] → ADP [cytosol] + H+ [cytosol] + Maltoheptaose [cytosol] + Phosphate [cytosol]
   Genes: GFFONJ_02681 and GFFONJ_02682 and GFFONJ_04220

78. Maltohexaose transport via ABC system
   ATP [cytosol] + H2O [cytosol] + Maltohexaose [extracellular space] → ADP [cytosol] + H+ [cytosol] + Maltohexaose [cytosol] + Phosphate [cytosol]
   Genes: GFFONJ_00742 and GFFONJ_02040 and GFFONJ_04162

79. Maltotriose transport via ABC system, EC 3.6.3
   ATP [cytosol] + H2O [cytosol] + Maltotriose [extracellular space] → ADP [cytosol] + H+ [cytosol] + Maltotriose [cytosol] + Phosphate [cytosol]
   Genes: (GFFONJ_03071 and GFFONJ_03073) or (GFFONJ_00742 and GFFONJ_02040 and GFFONJ_04162)

80. Maltose transport via ABC system, EC 3.6.3.19
   ATP [cytosol] + H2O [cytosol] + Maltose [extracellular space] → ADP [cytosol] + H+ [cytosol] + Maltose [cytosol] + Phosphate [cytosol]
   Genes: GFFONJ_02040 or (GFFONJ_00742 and GFFONJ_04162) or (GFFONJ_00817 and GFFONJ_03411) or (GFFONJ_03071 and GFFONJ_03073) or (GFFONJ_00742 and GFFONJ_00809 and GFFONJ_02284) or (GFFONJ_00742 and GFFONJ_02166 and GFFONJ_03071) or (GFFONJ_02401 and GFFONJ_02929 and GFFONJ_02930) or (GFFONJ_00807 and GFFONJ_02681 and GFFONJ_02682 and GFFONJ_04220) or (GFFONJ_01611 and GFFONJ_02035 and GFFONJ_02171 and GFFONJ_02929)

81. Maltose transport via PEP:Pyr PTS
   Maltose [extracellular space] + Phosphoenolpyruvate [cytosol] → Maltose 6'-phosphate [cytosol] + Pyruvate [cytosol]
   Genes: GFFONJ_01519 or (GFFONJ_00694 and GFFONJ_01519)

82. Mannobiose transport via ABC transporter
   ATP [cytosol] + H2O [cytosol] + Mannobiose (beta-1,4) [extracellular space] → ADP [cytosol] + H+ [cytosol] + Mannobiose (beta-1,4) [cytosol] + Phosphate [cytosol]
   Genes: (GFFONJ_02411 and GFFONJ_04293) or (GFFONJ_02411 and GFFONJ_04289 and GFFONJ_04293)

83. Mannotriose transport via ABC transporter
   ATP [cytosol] + H2O [cytosol] + Mannotriose (beta-1,4) [extracellular space] → ADP [cytosol] + H+ [cytosol] + Mannotriose (beta-1,4) [cytosol] + Phosphate [cytosol]
   Genes: GFFONJ_02411 and GFFONJ_04293

84. Mannotetraose transport via ABC transporter
   ATP [cytosol] + H2O [cytosol] + Mannotetraose [extracellular space] → ADP [cytosol] + H+ [cytosol] + Mannotetraose [cytosol] + Phosphate [cytosol]
   Genes: GFFONJ_02411 and GFFONJ_04293

85. D-mannose transport via PEP:Pyr PTS
   D-Mannose [extracellular space] + Phosphoenolpyruvate [cytosol] → D-Mannose 6-phosphate [cytosol] + Pyruvate [cytosol]
   Genes: GFFONJ_00695 or GFFONJ_01057 or GFFONJ_01519 or (GFFONJ_00694 and GFFONJ_01519)

86. Melibiose transport via ABC system (import)
   ATP [cytosol] + H2O [cytosol] + Melibiose [extracellular space] → ADP [cytosol] + H+ [cytosol] + Melibiose [cytosol] + Phosphate [cytosol]
   Genes: GFFONJ_03071 and GFFONJ_03073

87. D-methionine transport via ABC system
   ATP [cytosol] + H2O [cytosol] + D-Methionine [extracellular space] → ADP [cytosol] + H+ [cytosol] + D-Methionine [cytosol] + Phosphate [cytosol]
   Genes: GFFONJ_04295 or GFFONJ_04296 or (GFFONJ_01451 and GFFONJ_04294)

88. L methionine R oxide transport via ABC system
   ATP [cytosol] + H2O [cytosol] + L methionine R oxide [extracellular space] → ADP [cytosol] + H+ [cytosol] + L methionine R oxide [cytosol] + Phosphate [cytosol]
   Genes: GFFONJ_04296

89. L methionine S oxide transport via ABC system
   ATP [cytosol] + H2O [cytosol] + L Methionine S oxide [extracellular space] → ADP [cytosol] + H+ [cytosol] + L Methionine S oxide [cytosol] + Phosphate [cytosol]
   Genes: GFFONJ_04296

90. L-methionine transport via ABC system
   ATP [cytosol] + H2O [cytosol] + L-Methionine [extracellular space] → ADP [cytosol] + H+ [cytosol] + L-Methionine [cytosol] + Phosphate [cytosol]
   Genes: GFFONJ_00424 or GFFONJ_00931 or GFFONJ_04295 or GFFONJ_04296

91. Magnesium transport in/out via permease (no H+)
   Magnesium [cytosol] ⇌ Magnesium [extracellular space]
   Genes: GFFONJ_00287 or GFFONJ_02729 or GFFONJ_03282

92. Mannitol transport via PEP:Pyr PTS
   D-Mannitol [extracellular space] + Phosphoenolpyruvate [cytosol] → D-Mannitol 1-phosphate [cytosol] + Pyruvate [cytosol]
   Genes: GFFONJ_01519 or (GFFONJ_00694 and GFFONJ_01519)

93. Manganese transport via ABC system, EC 3.6.3.35
   ATP [cytosol] + H2O [cytosol] + Manganese [extracellular space] → ADP [cytosol] + H+ [cytosol] + Manganese [cytosol] + Phosphate [cytosol]
   Genes: GFFONJ_03307

94. Methanesulfonate transport via ABC system
   ATP [cytosol] + H2O [cytosol] + Methanesulfonate [extracellular space] → ADP [cytosol] + H+ [cytosol] + Methanesulfonate [cytosol] + Phosphate [cytosol]
   Genes: GFFONJ_00376 and GFFONJ_00855

95. Sodium proton antiporter (H:NA is 2)
   2 H+ [extracellular space] + Sodium [cytosol] → 2 H+ [cytosol] + Sodium [extracellular space]
   Genes: GFFONJ_00114 or (GFFONJ_00117 and GFFONJ_00119)

96. Octadecenoate transport via proton symport
   H+ [periplasm] + Octadecenoate (n-C18:1) [periplasm] → H+ [cytosol] + Octadecenoate (n-C18:1) [cytosol]

97. Phosphate transport via ABC system, EC 3.6.3.27
   ATP [cytosol] + H2O [cytosol] + Phosphate [extracellular space] → ADP [cytosol] + H+ [cytosol] + 2 Phosphate [cytosol]
   Genes: GFFONJ_02908 or (GFFONJ_02908 and GFFONJ_02909 and GFFONJ_02910)

98. Propanoyl phosphate transport (transport mechanism unknown - evidence from biolog data)
   Propanoyl phosphate [extracellular space] ⇌ Propanoyl phosphate [cytosol]

99. Tripeptide Opp3 transport
   ATP [cytosol] + H2O [cytosol] + Proline-histidine-glutamine tripeptide [extracellular space] → ADP [cytosol] + H+ [cytosol] + Phosphate [cytosol] + Proline-histidine-glutamine tripeptide [cytosol]
   Genes: GFFONJ_01600 and GFFONJ_04237

100. L-proline transport via ABC system
   ATP [cytosol] + H2O [cytosol] + L-Proline [extracellular space] → ADP [cytosol] + H+ [cytosol] + Phosphate [cytosol] + L-Proline [cytosol]
   Genes: GFFONJ_00424 or GFFONJ_00931 or GFFONJ_01418

101. Putrescine transport via ABC system, EC 3.6.3.31
   ATP [cytosol] + H2O [cytosol] + Putrescine [extracellular space] → ADP [cytosol] + H+ [cytosol] + Phosphate [cytosol] + Putrescine [cytosol]
   Genes: GFFONJ_00785 or GFFONJ_01380 or GFFONJ_02673 or GFFONJ_03932 or GFFONJ_04065 or (GFFONJ_00785 and GFFONJ_04063) or (GFFONJ_00787 and GFFONJ_03932) or (GFFONJ_02673 and GFFONJ_04063)

102. Agmatine/putrescine antiporter (periplasm)
   Agmatine [periplasm] + Putrescine [cytosol] ⇌ Agmatine [cytosol] + Putrescine [periplasm]

103. Riboflavin transport in via proton symport
   H+ [extracellular space] + Riboflavin [extracellular space] → H+ [cytosol] + Riboflavin [cytosol]

104. L-rhamnose transport (ATP-dependent)
   ATP [cytosol] + H2O [cytosol] + L-Rhamnose [extracellular space] → ADP [cytosol] + H+ [cytosol] + Phosphate [cytosol] + L-Rhamnose [cytosol]
   Genes: GFFONJ_02077 and GFFONJ_02441 and GFFONJ_02583 and GFFONJ_04249 and GFFONJ_04250

105. Tripeptide transport
   ATP [cytosol] + H2O [cytosol] + Serine-glutamine-glycine tripeptide [extracellular space] → ADP [cytosol] + H+ [cytosol] + Phosphate [cytosol] + Serine-glutamine-glycine tripeptide [cytosol]
   Genes: GFFONJ_01600 and GFFONJ_04237

106. L-serine transport via ABC system (periplasm)
   ATP [cytosol] + H2O [cytosol] + L-Serine [periplasm] → ADP [cytosol] + H+ [cytosol] + Phosphate [cytosol] + L-Serine [cytosol]
   Genes: GFFONJ_01408 and GFFONJ_01409 and GFFONJ_01410 and GFFONJ_01411 and GFFONJ_01413

107. SKMt2
   H+ [extracellular space] + Shikimate [extracellular space] → H+ [cytosol] + Shikimate [cytosol]
   Genes: GFFONJ_03598

108. Siderophore Mediated Iron Acquisition: Staphyloferrin A transport via ABC
   ATP [cytosol] + H2O [cytosol] + Iron bound extracellular staphyloferrin B [extracellular space] → ADP [cytosol] + Iron (Fe3+) [cytosol] + H+ [cytosol] + Phosphate [cytosol] + Staphyloferrin B [cytosol]
   Genes: GFFONJ_00639 and GFFONJ_03959

109. STFRNBt
   Staphyloferrin B [cytosol] → Staphyloferrin B [extracellular space]

110. Siderophore Mediated Iron Acquisition: Staphyloferrin B transport via ABC
   ATP [cytosol] + H2O [cytosol] + Iron bound extracellular staphyloferrin A [extracellular space] → ADP [cytosol] + Iron (Fe3+) [cytosol] + H+ [cytosol] + Phosphate [cytosol] + Staphyloferrin A [cytosol]
   Genes: GFFONJ_00639

111. Siderophore Mediated Iron Acquisition: Staphyloferrin A export
   ATP [cytosol] + H2O [cytosol] + Staphyloferrin A [cytosol] → ADP [cytosol] + H+ [cytosol] + Phosphate [cytosol] + Staphyloferrin A [extracellular space]
   Genes: GFFONJ_00639 and GFFONJ_03959

112. STFRNAt
   Staphyloferrin A [cytosol] → Staphyloferrin A [extracellular space]
   Genes: GFFONJ_02899

113. Sulfate transport in via proton symport
   H+ [extracellular space] + Sulfate [extracellular space] → H+ [cytosol] + Sulfate [cytosol]
   Genes: GFFONJ_01423 or GFFONJ_02055

114. Spermidine transport via ABC system, EC 3.6.3.31
   ATP [cytosol] + H2O [cytosol] + Spermidine [extracellular space] → ADP [cytosol] + H+ [cytosol] + Phosphate [cytosol] + Spermidine [cytosol]
   Genes: GFFONJ_00785 or GFFONJ_03932 or (GFFONJ_00787 and GFFONJ_03932) or (GFFONJ_02673 and GFFONJ_04063)

115. Sucrose ABC transporter (periplasm)
   ATP [cytosol] + H2O [cytosol] + Sucrose [periplasm] → ADP [cytosol] + H+ [cytosol] + Phosphate [cytosol] + Sucrose [cytosol]
   Genes: GFFONJ_02029 and GFFONJ_02031 and GFFONJ_02484

116. Sucrose transport via PEP:Pyr PTS
   Phosphoenolpyruvate [cytosol] + Sucrose [extracellular space] → Pyruvate [cytosol] + Sucrose 6-phosphate [cytosol]
   Genes: GFFONJ_01519 or (GFFONJ_00694 and GFFONJ_01519)

117. Sulfoacetate transport via ABC system
   ATP [cytosol] + H2O [cytosol] + Sulfoacetate [extracellular space] → ADP [cytosol] + H+ [cytosol] + Phosphate [cytosol] + Sulfoacetate [cytosol]
   Genes: GFFONJ_00376 and GFFONJ_00855

118. Sulfate transport via ABC system, EC 3.6.3.25
   ATP [cytosol] + H2O [cytosol] + Sulfate [extracellular space] → ADP [cytosol] + H+ [cytosol] + Phosphate [cytosol] + Sulfate [cytosol]
   Genes: GFFONJ_02556 or GFFONJ_02673 or (GFFONJ_00785 and GFFONJ_01931 and GFFONJ_02674) or (GFFONJ_02550 and GFFONJ_02554 and GFFONJ_02555 and GFFONJ_02556)

119. Taurine transport via ABC system, EC 3.6.3.36
   ATP [cytosol] + H2O [cytosol] + Taurine [extracellular space] → ADP [cytosol] + H+ [cytosol] + Phosphate [cytosol] + Taurine [cytosol]
   Genes: GFFONJ_00375 or GFFONJ_00855 or GFFONJ_01787 or (GFFONJ_00376 and GFFONJ_00855)

120. Trehalose  transport via ABC system
   ATP [cytosol] + H2O [cytosol] + Trehalose [extracellular space] → ADP [cytosol] + H+ [cytosol] + Phosphate [cytosol] + Trehalose [cytosol]
   Genes: (GFFONJ_03071 and GFFONJ_03073) or (GFFONJ_02681 and GFFONJ_02682 and GFFONJ_04220)

121. Trehalose transport via PEP:Pyr PTS, EC 2.7.1.69
   Phosphoenolpyruvate [cytosol] + Trehalose [extracellular space] → Pyruvate [cytosol] + Alpha,alpha'-Trehalose 6-phosphate [cytosol]
   Genes: GFFONJ_01519 or (GFFONJ_00694 and GFFONJ_01519)

122. Thiosulfate permease
   H+ [extracellular space] + Thiosulfate [extracellular space] → H+ [cytosol] + Thiosulfate [cytosol]
   Genes: GFFONJ_02984

123. Thiosulfate transport via ABC system, EC 3.6.3.25
   ATP [cytosol] + H2O [cytosol] + Thiosulfate [extracellular space] → ADP [cytosol] + H+ [cytosol] + Phosphate [cytosol] + Thiosulfate [cytosol]
   Genes: GFFONJ_00785 and GFFONJ_01931 and GFFONJ_02674

124. Tetracyline/H+ Antiport
   H+ [extracellular space] + Tetracycline [cytosol] → H+ [cytosol] + Tetracycline [extracellular space]
   Genes: GFFONJ_03556

125. L-valine transport via ABC system
   ATP [cytosol] + H2O [cytosol] + L-Valine [extracellular space] → ADP [cytosol] + H+ [cytosol] + Phosphate [cytosol] + L-Valine [cytosol]
   Genes: GFFONJ_00424 or GFFONJ_00931 or (GFFONJ_00616 and GFFONJ_00619 and GFFONJ_03368 and GFFONJ_03369 and GFFONJ_03371)

126. Xylotriose ABC transport
   ATP [cytosol] + H2O [cytosol] + Xylotriose [extracellular space] → ADP [cytosol] + H+ [cytosol] + Phosphate [cytosol] + Xylotriose [cytosol]
   Genes: GFFONJ_02145 and GFFONJ_02146 and GFFONJ_04323 and GFFONJ_04326 and GFFONJ_04327

127. Oligo-xylan ABC transport
   ATP [cytosol] + H2O [cytosol] + Xylan (4 backbone units, 1 glcur side chain) [extracellular space] → ADP [cytosol] + H+ [cytosol] + Phosphate [cytosol] + Xylan (4 backbone units, 1 glcur side chain) [cytosol]
   Genes: (GFFONJ_02077 and GFFONJ_02441 and GFFONJ_02583 and GFFONJ_04249 and GFFONJ_04250) or (GFFONJ_02145 and GFFONJ_02146 and GFFONJ_04323 and GFFONJ_04326 and GFFONJ_04327)

128. Xylobiose ABC transport
   ATP [cytosol] + H2O [cytosol] + Xylobiose [extracellular space] → ADP [cytosol] + H+ [cytosol] + Phosphate [cytosol] + Xylobiose [cytosol]
   Genes: GFFONJ_02145 and GFFONJ_02146 and GFFONJ_04323 and GFFONJ_04326 and GFFONJ_04327

129. D-xylose transport via ABC system
   ATP [cytosol] + H2O [cytosol] + D-Xylose [extracellular space] → ADP [cytosol] + H+ [cytosol] + Phosphate [cytosol] + D-Xylose [cytosol]
   Genes: (GFFONJ_00644 and GFFONJ_00645 and GFFONJ_04211) or (GFFONJ_02077 and GFFONJ_02441 and GFFONJ_02583 and GFFONJ_04249 and GFFONJ_04250) or (GFFONJ_02145 and GFFONJ_02146 and GFFONJ_04323 and GFFONJ_04326 and GFFONJ_04327)

130. D-xylose transport in via proton symport
   H+ [extracellular space] + D-Xylose [extracellular space] → H+ [cytosol] + D-Xylose [cytosol]
   Genes: GFFONJ_03411

131. Zinc transport via ABC system, EC 3.6.3.5
   ATP [cytosol] + H2O [cytosol] + Zinc [extracellular space] → ADP [cytosol] + H+ [cytosol] + Phosphate [cytosol] + Zinc [cytosol]
   Genes: GFFONJ_02936 or GFFONJ_03574 or GFFONJ_04239

132. Acetoin transport via ABC system
   R Acetoin [extracellular space] + ATP [cytosol] + H2O [cytosol] → R Acetoin [cytosol] + ADP [cytosol] + H+ [cytosol] + Phosphate [cytosol]
   Genes: GFFONJ_00822 or (GFFONJ_00884 and GFFONJ_03529)

133. Acetoin efflux  via ABC system
   R Acetoin [cytosol] + ATP [cytosol] + H2O [cytosol] → R Acetoin [extracellular space] + ADP [cytosol] + H+ [cytosol] + Phosphate [cytosol]
   Genes: GFFONJ_00884 and GFFONJ_03529

134. Cobalt (Co+2) transport via diffusion (extracellular to cytoplasm)
   Co2+ [cytosol] ⇌ Co2+ [extracellular space]
   Genes: GFFONJ_00287 or GFFONJ_03282

135. Cobalt transport via ABC system
   ATP [cytosol] + Co2+ [extracellular space] + H2O [cytosol] → ADP [cytosol] + Co2+ [cytosol] + H+ [cytosol] + Phosphate [cytosol]
   Genes: GFFONJ_02936 or GFFONJ_02982 or GFFONJ_04239

136. Copper transport via ABC system, EC 3.6.3.4
   ATP [cytosol] + Copper [extracellular space] + H2O [cytosol] → ADP [cytosol] + Copper [cytosol] + H+ [cytosol] + Phosphate [cytosol]
   Genes: GFFONJ_02090

137. Copper export via ATPase, EC 3.6.3.4
   ATP [cytosol] + Copper [cytosol] + H2O [cytosol] → ADP [cytosol] + Copper [extracellular space] + H+ [cytosol] + Phosphate [cytosol]
   Genes: GFFONJ_00777 or GFFONJ_02090

138. Nickel transport via ABC system, EC 3.6.3.24
   ATP [cytosol] + H2O [cytosol] + Nickel [extracellular space] → ADP [cytosol] + H+ [cytosol] + Nickel [cytosol] + Phosphate [cytosol]
   Genes: GFFONJ_04239 or (GFFONJ_02410 and GFFONJ_02577 and GFFONJ_02922 and GFFONJ_02923)

139. Nickel transport in/out via permease(noH+)
   Nickel [cytosol] ⇌ Nickel [extracellular space]
   Genes: GFFONJ_03282

140. D-ribose transport via ABC system, EC 3.6.3.17
   ATP [cytosol] + H2O [cytosol] + D-Ribose [extracellular space] → ADP [cytosol] + H+ [cytosol] + Phosphate [cytosol] + D-Ribose [cytosol]
   Genes: (GFFONJ_00137 and GFFONJ_00644) or (GFFONJ_00644 and GFFONJ_00645) or (GFFONJ_03764 and GFFONJ_04209) or (GFFONJ_00137 and GFFONJ_00644 and GFFONJ_03732) or (GFFONJ_00643 and GFFONJ_00644 and GFFONJ_04078) or (GFFONJ_02401 and GFFONJ_02929 and GFFONJ_02930) or (GFFONJ_00161 and GFFONJ_00644 and GFFONJ_00645 and GFFONJ_01565) or (GFFONJ_00807 and GFFONJ_02681 and GFFONJ_02682 and GFFONJ_04220) or (GFFONJ_01611 and GFFONJ_02035 and GFFONJ_02171 and GFFONJ_02929)

141. D ribose transport out via ABC system
   ATP [cytosol] + H2O [cytosol] + D-Ribose [cytosol] → ADP [cytosol] + H+ [cytosol] + Phosphate [cytosol] + D-Ribose [extracellular space]
   Genes: GFFONJ_00161 and GFFONJ_00644 and GFFONJ_00645 and GFFONJ_01565